Nitrogen metabolism in Gardnerella vaginalis
Subsystem of 2702.521 (emmamglass/bacterialvaginosis_interactions), a genome-scale metabolic model of Gardnerella vaginalis. It holds 3 reactions and 6 genes.
The model file names no subsystems; reactions are grouped by the subsystem or pathway that their identifiers have in BiGG, VMH, KEGG or MetaCyc, so a group may be only a fragment of its pathway.
Gene identifiers with a prefix, such as gvg:HMPREF0421_20758, appear to be sequence matches in KEGG and can belong to other species.

1. ATP:carbamate phosphotransferase, EC 2.7.2.2
   Carbamate + ATP <-> ADP + Carbamoylphosphate  (cytosol)
   Genes: gvg:HMPREF0421_20758 or haxi:HAALTHF_04080n or gvg:HMPREF0421_20757

2. ammonium-hydroxide:NADP+ oxidoreductase, EC 1.7.1.4
   Nitrite + 3 NADH + 4 H+ -> NH4OH + H2O + 3 NAD  (cytosol)
   Genes: mah:MEALZ_2286

3. reduced ferredoxin:dinitrogen oxidoreductase (ATP-hydrolysing), EC 1.18.6.1
   N2 + 8 Reducedferredoxin + 16 H2O + 16 ATP <-> 8 Oxidizedferredoxin + H2 + 16 ADP + 16 Phosphate + 2 NH3 + 6 H+  (cytosol)
   Genes: mmob:F6R98_04795 or cyp:PCC8801_1785